Polyketide sugar unit biosynthesis - Calothrix sp. PCC 7507
KEGG pathway calo00523
Organism: Calothrix sp. PCC 7507 (Prokaryotes > Bacteria > Cyanobacteriota > Calothrix)
The steps and any description are KEGG's general ones. This genome's genes are matched to them by orthology.
Class: Metabolism > Metabolism of terpenoids and polyketides

[dTDP-L-Rha biosynthesis, Glc-1P => dTDP-L-Rha (module M00793, complete in this genome)]
1) D-Glucose 1-phosphate => dTDP-glucose. dTTP + D-Glucose 1-phosphate <=> Diphosphate + dTDP-glucose (R02328, EC 2.7.7.24). Catalysed by glucose-1-phosphate thymidylyltransferase: Cal7507_2067.
2) dTDP-glucose => dTDP-4-oxo-6-deoxy-D-glucose. dTDP-glucose <=> dTDP-4-oxo-6-deoxy-D-glucose + H2O (R06513, EC 4.2.1.46). Catalysed by dTDP-glucose 4,6-dehydratase: Cal7507_2066.
3) dTDP-4-oxo-6-deoxy-D-glucose <=> dTDP-4-dehydro-beta-L-rhamnose (R06514, EC 5.1.3.13). Catalysed by dTDP-4-dehydrorhamnose 3,5-epimerase: Cal7507_1484, Cal7507_2068.
4) dTDP-4-dehydro-beta-L-rhamnose => dTDP-L-rhamnose. dTDP-L-rhamnose + NADP+ <=> dTDP-4-dehydro-beta-L-rhamnose + NADPH + H+ (R02777, EC 1.1.1.133). Catalysed by dTDP-4-dehydrorhamnose reductase: Cal7507_2069, Cal7507_4252.

[Further reactions]
* dTDP-6-deoxy-beta-L-talose <=> dTDP-L-rhamnose (R10279, EC 5.1.3.25). Catalysed by dTDP-L-rhamnose 4-epimerase: Cal7507_5285.

[Modules complete in this genome]
* dTDP-L-Rha biosynthesis, Glc-1P => dTDP-L-Rha (M00793)
